Porphyrin and chlorophyll metabolism in Saccharomyces cerevisiae S288C
Subsystem of The Consensus Genome-Scale Metabolic Model of Yeast (kaistsystemsbiology/MEResource), a genome-scale metabolic model of Saccharomyces cerevisiae S288C. It holds 4 reactions and 7 genes.
The model file names no subsystems; reactions are grouped by the subsystem or pathway that their identifiers have in BiGG, VMH, KEGG or MetaCyc, so a group may be only a fragment of its pathway.

- Cytochrome c <-> ferroheme b + Apocytochrome c in the mitochondrion. Cytochrome c apocytochrome-c-lyase (EC 4.4.1.17, 4.4.1.-), encoded by CYC3 [YAL039C] or CYT2 [YKL087C].
- farnesyl diphosphate + ferroheme b + H2O -> diphosphate + heme o in the mitochondrion. Heme O synthase (EC 2.5.1.-), encoded by COX10 [YPL172C]. PMID 11788607.
- heme o + NADH + oxygen -> H2O + heme a + NAD in the mitochondrion. heme O monooxygenase (EC 1.18.1.6), encoded by COX15 [YER141W] or (ARH1 [YDR376W] and YAH1 [YPL252C]). PMID 11788607.
- 4 H+ + 4 iron(2+) + oxygen <-> 2 H2O + 4 iron(3+) in the mitochondrion. Fe(II):oxygen oxidoreductase; Fe2+:oxygen oxidoreductase (EC 1.16.3.1), encoded by YFH1 [YDL120W].

Genes: COX15, ARH1, YAH1, COX10, CYC3, CYT2, YFH1